AGORA2 Pseudomonas putida ND6: Urea cycle
Organism: Pseudomonas putida ND6
7 reactions and 10 genes.
Reactions are grouped by the subsystem they have in other AGORA2 strains.

- Acetyl-CoA + L-glutamate -> N-acetyl-L-glutamate(2-) + CoA + H+ in the cytoplasm. N-acetylglutamate synthase (EC 2.3.1.1), encoded by 231023.4.1443_19_1.peg or 231023.4.1443_19_1.peg or 231023.4.2182_1.peg. MetaNetX MNXR30582.
- N(2)-acetyl-L-ornithine + H2O <-> Acetate + Ornithine in the cytoplasm. Acetylornithine deacetylase, reversible (EC 3.5.1.14, 3.5.1.16), encoded by 231023.4.2593_14.peg or 231023.4.275_14.peg or 231023.4.2767.peg or 231023.4.3826_10.peg or 231023.4.4158_14.peg. MetaNetX MNXR30607.
- Carbamoyl phosphate + Ornithine <-> L-citrulline + H+ + phosphate in the cytoplasm. ornithine carbamoyltransferase (EC 2.1.3.3), encoded by 231023.4.3398_21.peg or 231023.4.3480_21.peg. MetaNetX MNXR51003.
- H+ + Ornithine -> CO2 + Putrescine in the cytoplasm. Ornithine Decarboxylase (EC 4.1.1.17), no gene assigned. Rhea 22967; KEGG R00670; MetaNetX MNXR102209.
- S-Adenosylmethioninamine + Putrescine -> 5-Methylthioadenosine + H+ + Spermidine in the cytoplasm. Spermidine Synthase (EC 2.5.1.16), no gene assigned. KEGG R01920; MetaNetX MNXR95860.
- 2-acetamido-5-oxopentanoate + NADP+ + phosphate <-> N-acetyl-L-gamma-glutamyl phosphate(3-) + H+ + NADPH in the cytoplasm. N-acetyl-g-glutamyl-phosphate reductase (EC 1.2.1.38), encoded by 231023.4.2320.peg. MetaNetX MNXR571.
- L-Glutamate 5-semialdehyde -> 1-Pyrroline-5-carboxylate + H2O + H+ in the cytoplasm. L-Glutamate 5-Semialdehyde Dehydratase (Spontaneous), no gene assigned. Rhea 28237; KEGG R03314; MetaNetX MNXR99897.